Nitrogen metabolism in Cruoricaptor ignavus
Subsystem of 1118202.5 (emmamglass/ProbioticsAndWomensHealth), a genome-scale metabolic model of Cruoricaptor ignavus. It holds 5 reactions and 6 genes.
The model file names no subsystems; reactions are grouped by the subsystem or pathway that their identifiers have in BiGG, VMH, KEGG or MetaCyc, so a group may be only a fragment of its pathway.
Identifiers like carg:RSJ17_18420 are KEGG genes, often of other species, which seem to stand in for this genome's matching genes.

reaction | equation | compartment | EC | gene rule | PMID
ATP:carbamate phosphotransferase | Carbamate + ATP ⇌ ADP + Carbamoylphosphate | cytosol | 2.7.2.2 | haxi:HAALTHF_04080n or ctak:4412677_00670 or ctak:4412677_00668 | -
reduced ferredoxin:dinitrogen oxidoreductase (ATP-hydrolysing) | N2 + 8 Reducedferredoxin + 16 H2O + 16 ATP ⇌ 8 Oxidizedferredoxin + H2 + 16 ADP + 16 Phosphate + 2 NH3 + 6 H+ | cytosol | 1.18.6.1 | carg:RSJ17_18420 | -
ethylnitronate:oxygen 2-oxidoreductase (nitrite-forming) | Ethylnitronate + O2 + H+ + FMNH2 ⇌ Nitrite + H2O + FMN + Acetaldehyde | cytosol | 1.13.12.16 | cil:EG358_05820 | -
Nitrite Reductase (No-Forming) | H+ + Nitrite + Cytochrome c2+ ⇌ NO + H2O + Cytochrome c3+ | cytosol | 1.7.2.1 | emg:BBD33_16420 | -
Nitric-Oxide:Oxidized Azurin Oxidoreductase | Oxidized azurin + H2O + NO ⇌ Reduced azurin + H+ + Nitrite | cytosol | 1.7.2.1 | emg:BBD33_16420 | -